AGORA2 Escherichia coli KTE103: Inositol phosphate metabolism
Organism: Escherichia coli KTE103
11 reactions and 10 genes.

- Water + 1-phosphatidyl-1D-myo-inositol 3,4-bisphosphate(5-) → 1-phosphatidyl-1D-myo-inositol 3-phosphate(3-) + hydrogenphosphate in the cytosol. 1-Phosphatidyl-1D-Myo-Inositol-3, 4-Bisphosphate 4-Phosphohydrolase (EC 3.1.3.66), encoded by A1WQ_RS21900.
- ATP + 1D-myo-inositol 1,4,5-trisphosphate(6-) → ADP + proton + 1D-myo-inositol 1,3,4,5-tetrakisphosphate(8-) in the cytosol. Inositol-1, 4, 5-Trisphosphate 3-Kinase, encoded by A1WQ_RS16485 or WP_000570539.1.
- Water + 1D-myo-inositol 1,3,4,5-tetrakisphosphate(8-) → 1D-myo-inositol 1,3,4-trisphosphate(6-) + hydrogenphosphate in the cytosol. Inositol-1, 3, 4, 5-Trisphosphate 5-Phosphatase, encoded by WP_000589409.1.
- Water + 1D-myo-inositol 1,4,5-trisphosphate(6-) → (1R,2R,3R,4R,5R,6S)-2,3,5,6-tetrahydroxy-4-(phosphonatooxy)cyclohexyl phosphate + hydrogenphosphate in the cytosol. Inositol-1, 4, 5-Trisphosphate 5-Phosphatase, encoded by WP_000589409.1.
- Water + 1D-myo-inositol 1-phosphate(2-) → myo-inositol + hydrogenphosphate in the cytosol. Myo-Inositol 1-Phosphatase (EC 3.1.3.25), encoded by A1WQ_RS07415.
- Water + 1D-myo-Inositol 3,4-bisphosphate → 1D-myo-inositol 3-phosphate(2-) + hydrogenphosphate in the cytosol. Inositol-3, 4-Bisphosphate 4-Phosphatase (EC 3.1.3.66), encoded by A1WQ_RS21900.
- Water + 1D-myo-inositol 3-phosphate(2-) → myo-inositol + hydrogenphosphate in the cytosol. Myo-Inositol 3-Phosphatase (EC 3.1.3.25), encoded by A1WQ_RS07415.
- Water + 1D-myo-inositol 4-phosphate(2-) → myo-inositol + hydrogenphosphate in the cytosol. Myo-Inositol 4-Phosphatase (EC 3.1.3.25), encoded by A1WQ_RS07415.
- Water + myo-inositol hexakisphosphate(12-) ⇌ myo-inositol 1,3,4,5,6-pentakisphosphate(10-) + hydrogenphosphate in the cytosol. myo-Inositol-hexakisphosphate 6-phosphohydrolase, encoded by WP_001132956.1 or A1WQ_RS20965.
- Water + 1-phosphatidyl-1D-myo-inositol 3,4,5-trisphosphate(7-) ⇌ phosphatidylinositol 4,5-bisphosphate + hydrogenphosphate in the cytosol. Phosphatidylinositol-3,4,5-trisphosphate 3-phosphohydrolase, encoded by WP_001695876.1.
- ATP + 1-phosphatidyl-1D-myo-inositol 4-phosphate(3-) ⇌ ADP + proton + phosphatidylinositol 4,5-bisphosphate in the cytosol. ATP:1-phosphatidyl-1D-myo-inositol-4-phosphate 5-phosphotransferase, encoded by WP_000818618.1 or WP_000193393.1.